A KEGG organism pathway
Organism: Fluviibacter phosphoraccumulans (Prokaryotes > Bacteria > Betaproteobacteria > Fluviibacter)
Derived from the reference map by orthology, which does not show that the pathway is active here.
Only part of this genome's gene assignments is listed here. (part 5 of 6)

Further reactions:
  Hydrogenobyrinate <=> Hydrogenobyrinate a,c diamide. Hydrogenobyrinate + 2 L-Glutamine + 2 ATP + 2 H2O <=> Hydrogenobyrinate a,c diamide + 2 Orthophosphate + 2 L-Glutamate + 2 ADP (R05224, EC 6.3.5.9). Catalysed by cobyrinic acid a,c-diamide synthase: cobB.
  alpha-D-Glucose 6-phosphate <=> beta-D-Glucose 6-phosphate (R02739, EC 5.3.1.9). Catalysed by glucose-6-phosphate isomerase: pgi.
  2-Phosphoglycolate <=> Glycolate. 2-Phosphoglycolate + H2O <=> Glycolate + Orthophosphate (R01334, EC 3.1.3.18). Catalysed by phosphoglycolate phosphatase: SHINM1_009640, gph (SHINM1_017120).
  Glycolate + Oxygen <=> Glyoxylate + Hydrogen peroxide (R00475, EC 1.1.3.15). Catalysed by glycolate dehydrogenase FAD-linked subunit: glcD (SHINM1_021020); glycolate dehydrogenase FAD-binding subunit: glcE (SHINM1_021030); glycolate dehydrogenase iron-sulfur subunit: glcF (SHINM1_021040).
  Glycine <=> Ammonia. Glycine + Tetrahydrofolate + NAD+ <=> 5,10-Methylenetetrahydrofolate + Ammonia + CO2 + NADH + H+ (R01221, EC 1.4.1.27). Catalysed by dihydrolipoyl dehydrogenase: odhL, SHINM1_015560; glycine cleavage system H protein: gcvH2 (SHINM1_003940).
  Uridine <=> alpha-D-Ribose 1-phosphate. Uridine + Orthophosphate <=> Uracil + alpha-D-Ribose 1-phosphate (R01876, EC 2.4.2.2). Catalysed by purine/pyrimidine-nucleoside phosphorylase: SHINM1_011780.
  1,4-Dihydroxy-2-naphthoate + all-trans-Polyprenyl diphosphate <=> Demethylmenaquinol. all-trans-Polyprenyl diphosphate + 1,4-Dihydroxy-2-naphthoate <=> Demethylmenaquinol + Diphosphate + CO2 (R10757, EC 2.5.1.74). Catalysed by 1,4-dihydroxy-2-naphthoate polyprenyltransferase: menA (SHINM1_011930).
  Demethylmenaquinol <=> Menaquinol. Demethylmenaquinol + S-Adenosyl-L-methionine <=> Menaquinol + S-Adenosyl-L-homocysteine (R09736, EC 2.1.1.163). Catalysed by demethylmenaquinone methyltransferase / 2-methoxy-6-polyprenyl-1,4-benzoquinol methylase: ubiE.
  Coproporphyrin III <=> Fe-coproporphyrin III. Fe-coproporphyrin III + 2 H+ <=> Coproporphyrin III + Fe2+ (R11329, EC 4.99.1.9). Catalysed by protoporphyrin/coproporphyrin ferrochelatase: hemH.
  L-Leucine <=> 4-Methyl-2-oxopentanoate. L-Leucine + 2-Oxoglutarate <=> 4-Methyl-2-oxopentanoate + L-Glutamate (R01090, EC 2.6.1.42). Catalysed by branched-chain amino acid aminotransferase: ilvE.
  Pyruvate <=> L-Alanine. L-Alanine + 2-Oxoglutarate <=> Pyruvate + L-Glutamate (R00258, EC 2.6.1.2). Catalysed by alanine-synthesizing transaminase: SHINM1_003730.
  Indoleglycerol phosphate <=> Indole. Indoleglycerol phosphate <=> Indole + D-Glyceraldehyde 3-phosphate (R02340, EC 4.2.1.20). Catalysed by tryptophan synthase alpha chain: trpA; tryptophan synthase beta chain: trpB.
  Acetate <=> Acetyl-CoA. ATP + Acetate + CoA <=> AMP + Diphosphate + Acetyl-CoA (R00235, EC 6.2.1.1). Catalysed by acetyl-CoA synthetase: acsA (SHINM1_004140).
  5,10-Methylenetetrahydrofolate <=> 5-Methyltetrahydrofolate. 5-Methyltetrahydrofolate + NAD+ <=> 5,10-Methylenetetrahydrofolate + NADH + H+ (R07168, EC 1.5.1.54). Catalysed by methylenetetrahydrofolate reductase (NADH): metF (SHINM1_021610).
  Thiamin monophosphate <=> Thiamine. Thiamin monophosphate + H2O <=> Thiamine + Orthophosphate (R02135, EC 3.1.3.100). Catalysed by ribosome biogenesis GTPase / thiamine phosphate phosphatase: rsgA (SHINM1_011710).
  UDP-N-acetyl-alpha-D-glucosamine <=> UDP-2-acetamido-4-dehydro-2,6-dideoxyglucose. UDP-N-acetyl-alpha-D-glucosamine <=> UDP-2-acetamido-4-dehydro-2,6-dideoxyglucose + H2O (R10266, EC 4.2.1.135). Catalysed by UDP-N-acetylglucosamine 4,6-dehydratase: wbpM (SHINM1_017930).
  L-Threonine <=> 2-Oxobutanoate. L-Threonine <=> 2-Oxobutanoate + Ammonia (R00996, EC 4.3.1.19). Catalysed by threonine dehydratase: ilvA (SHINM1_020540).
  7,8-Dihydroneopterin 3'-triphosphate <=> 6-Pyruvoyltetrahydropterin. 7,8-Dihydroneopterin 3'-triphosphate <=> 6-Pyruvoyltetrahydropterin + Triphosphate (R04286, EC 4.2.3.12). Catalysed by 6-pyruvoyltetrahydropterin/6-carboxytetrahydropterin synthase: SHINM1_008860.
  Ammonia <=> L-Glutamine. ATP + L-Glutamate + Ammonia <=> ADP + Orthophosphate + L-Glutamine (R00253, EC 6.3.1.2). Catalysed by glutamine synthetase: glnA (SHINM1_000680).
  (2R)-3-Sulfolactate <=> 3-Sulfopyruvate. (2R)-3-Sulfolactate + NAD+ <=> 3-Sulfopyruvate + NADH + H+ (R07136, EC 1.1.1.37). Catalysed by malate dehydrogenase: mdh.
  L-Serine <=> Pyruvate. L-Serine <=> Pyruvate + Ammonia (R00220, EC 4.3.1.19). Catalysed by threonine dehydratase: ilvA.
  8-Amino-7-(carboxyamino)nonanoate <=> Dethiobiotin. 8-Amino-7-(carboxyamino)nonanoate + ATP <=> Dethiobiotin + ADP + Orthophosphate (R12934, EC 6.3.3.3). Catalysed by dethiobiotin synthetase: bioD.
  CDP-4-dehydro-6-deoxy-D-glucose <=> CDP-4-dehydro-3,6-dideoxy-D-glucose. CDP-4-dehydro-3,6-dideoxy-D-glucose + NAD+ + H2O <=> CDP-4-dehydro-6-deoxy-D-glucose + NADH + H+ (R03391, EC 1.17.1.1). Catalysed by CDP-4-dehydro-6-deoxyglucose reductase, E3: ascD (SHINM1_022070).
  CDP-4-dehydro-6-deoxy-D-glucose <=> CDP-4-dehydro-3,6-dideoxy-D-glucose. CDP-4-dehydro-3,6-dideoxy-D-glucose + NADP+ + H2O <=> CDP-4-dehydro-6-deoxy-D-glucose + NADPH + H+ (R03392, EC 1.17.1.1). Catalysed by CDP-4-dehydro-6-deoxyglucose reductase, E3: ascD.
  L-Glutamate + L-Cysteine <=> gamma-L-Glutamyl-L-cysteine. ATP + L-Glutamate + L-Cysteine <=> ADP + Orthophosphate + gamma-L-Glutamyl-L-cysteine (R00894, EC 6.3.2.2). Catalysed by glutamate---cysteine ligase: gshA (SHINM1_020860).
  1D-myo-Inositol 3-phosphate <=> myo-Inositol. 1D-myo-Inositol 3-phosphate + H2O <=> myo-Inositol + Orthophosphate (R01187, EC 3.1.3.25). Catalysed by myo-inositol-1(or 4)-monophosphatase: suhB (SHINM1_010460), SHINM1_015620.
  (S)-Malate <=> Pyruvate + CO2. (S)-Malate + NADP+ <=> Pyruvate + CO2 + NADPH + H+ (R00216, EC 1.1.1.40). Catalysed by malate dehydrogenase (oxaloacetate-decarboxylating)(NADP+): maeB (SHINM1_016540), maeB-2 (SHINM1_019620), SHINM1_022220.
  Sulfate <=> Adenylyl sulfate. ATP + Sulfate <=> Diphosphate + Adenylyl sulfate (R00529, EC 2.7.7.4). Catalysed by sulfate adenylyltransferase subunit 1: SHINM1_003370; sulfate adenylyltransferase subunit 2: cysD (SHINM1_003380).
  3'-Phosphoadenylyl sulfate <=> Sulfite. Thioredoxin + 3'-Phosphoadenylyl sulfate <=> Thioredoxin disulfide + Sulfite + Adenosine 3',5'-bisphosphate (R02021, EC 1.8.4.8). Catalysed by phosphoadenosine phosphosulfate reductase: SHINM1_003390.
  Sulfite <=> Hydrogen sulfide. Hydrogen sulfide + 3 NADP+ + 3 H2O <=> Sulfite + 3 NADPH + 3 H+ (R00858, EC 1.8.1.2). Catalysed by sulfite reductase (NADPH) hemoprotein beta-component: cysI (SHINM1_003410).
  Dihydrolipoylprotein <=> Lipoylprotein. Dihydrolipoylprotein + NAD+ <=> Lipoylprotein + NADH + H+ (R03815, EC 1.8.1.4). Catalysed by dihydrolipoyl dehydrogenase: odhL, SHINM1_015560.
  UDP-alpha-D-galactose <=> UDP-glucose. UDP-glucose <=> UDP-alpha-D-galactose (R00291, EC 5.1.3.2). Catalysed by UDP-glucose 4-epimerase: galE (SHINM1_018210).
  1-Acyl-sn-glycerol 3-phosphate <=> Phosphatidate. Phosphatidate + CoA <=> 1-Acyl-sn-glycerol 3-phosphate + Acyl-CoA (R02241, EC 2.3.1.51). Catalysed by 1-acyl-sn-glycerol-3-phosphate acyltransferase: SHINM1_000740, SHINM1_021450.
  (S)-1-Pyrroline-5-carboxylate <=> L-Proline. L-Proline + NAD+ <=> (S)-1-Pyrroline-5-carboxylate + NADH + H+ (R01248, EC 1.5.1.2). Catalysed by pyrroline-5-carboxylate reductase: proC.
  Succinate semialdehyde <=> Succinate. Succinate semialdehyde + NAD+ + H2O <=> Succinate + NADH + H+ (R00713, EC 1.2.1.16). Catalysed by succinate-semialdehyde dehydrogenase / glutarate-semialdehyde dehydrogenase: gabD.
  Succinate semialdehyde <=> Succinate. Succinate semialdehyde + NADP+ + H2O <=> Succinate + NADPH + H+ (R00714, EC 1.2.1.16, 1.2.1.79). Catalysed by succinate-semialdehyde dehydrogenase / glutarate-semialdehyde dehydrogenase: gabD.
  Prephenate <=> L-Arogenate. Oxaloacetate + L-Arogenate <=> L-Aspartate + Prephenate (R01731, EC 2.6.1.57). Catalysed by aromatic-amino-acid transaminase: aspC.
  L-Arogenate <=> L-Phenylalanine. L-Arogenate <=> L-Phenylalanine + H2O + CO2 (R00691, EC 4.2.1.51). Catalysed by chorismate mutase / prephenate dehydratase: pheA.
  D-Glucose 1-phosphate <=> D-Glucose 6-phosphate (R08639, EC 5.4.2.2). Catalysed by phosphomannomutase / phosphoglucomutase: pgm.
  Thiosulfate <=> Tetrathionate. 2 Thiosulfate + 2 Ferricytochrome c <=> Tetrathionate + 2 Ferrocytochrome c (R00029, EC 1.8.2.2). Catalysed by thiosulfate dehydrogenase: SHINM1_006310.
  UDP-glucuronate <=> UDP-D-galacturonate (R01385, EC 5.1.3.6). Catalysed by UDP-glucuronate 4-epimerase: uge (SHINM1_014800).
  Hexadecanoic acid <=> Palmitoyl-CoA. ATP + Hexadecanoic acid + CoA <=> AMP + Palmitoyl-CoA + Diphosphate (R01280, EC 6.2.1.3). Catalysed by long-chain-fatty-acid---CoA ligase: SHINM1_002720.
  Ubiquinone + NADH + H+ => Ubiquinol + NAD+. Ubiquinone + NADH + H+ + 4 H+ <=> Ubiquinol + NAD+ + 4 H+ (R11945, EC 7.1.1.2). Catalysed by NADH-quinone oxidoreductase subunit A: nuoA (SHINM1_004760); NADH-quinone oxidoreductase subunit B: nuoB1 (SHINM1_004770); NADH-quinone oxidoreductase subunit C: nuoC (SHINM1_004780); NADH-quinone oxidoreductase subunit D: nuoD (SHINM1_004790); NADH-quinone oxidoreductase subunit E: nuoE (SHINM1_004800); NADH-quinone oxidoreductase subunit F: nuoF (SHINM1_004810); NADH-quinone oxidoreductase subunit G: SHINM1_004820; NADH-quinone oxidoreductase subunit H: nuoH (SHINM1_004830); NADH-quinone oxidoreductase subunit I: nuoI (SHINM1_004840); NADH-quinone oxidoreductase subunit J: nuoJ (SHINM1_004850); NADH-quinone oxidoreductase subunit K: nuoK (SHINM1_004860); NADH-quinone oxidoreductase subunit L: nuoL (SHINM1_004870); NADH-quinone oxidoreductase subunit M: nuoM (SHINM1_004880); NADH-quinone oxidoreductase subunit N: nuoN (SHINM1_004890).
  D-Ribose 5-phosphate <=> 5-Phospho-alpha-D-ribose 1-diphosphate. ATP + D-Ribose 5-phosphate <=> AMP + 5-Phospho-alpha-D-ribose 1-diphosphate (R01049, EC 2.7.6.1). Catalysed by ribose-phosphate pyrophosphokinase: prs (SHINM1_000440).
  2-Oxoadipate <=> Glutaryl-CoA. 2-Oxoadipate + CoA + NAD+ <=> Glutaryl-CoA + CO2 + NADH + H+ (R01933, EC 1.2.1.-). Catalysed by dihydrolipoyl dehydrogenase: odhL, SHINM1_015560; 2-oxoglutarate dehydrogenase E2 component (dihydrolipoamide succinyltransferase): odhB.
  Malonyl-[acyl-carrier protein] + Hexadecanoyl-[acp] <=> 3-Oxostearoyl-[acp]. Hexadecanoyl-[acp] + Malonyl-[acyl-carrier protein] <=> 3-Oxostearoyl-[acp] + Acyl-carrier protein + CO2 (R07762, EC 2.3.1.179). Catalysed by 3-oxoacyl-[acyl-carrier-protein] synthase II: fabF.
  3-Oxostearoyl-[acp] <=> (3R)-3-Hydroxyoctadecanoyl-[acyl-carrier protein]. 3-Oxostearoyl-[acp] + NADPH + H+ <=> (3R)-3-Hydroxyoctadecanoyl-[acyl-carrier protein] + NADP+ (R07763, EC 1.1.1.100). Catalysed by 3-oxoacyl-[acyl-carrier protein] reductase: fabG.
  (3R)-3-Hydroxyoctadecanoyl-[acyl-carrier protein] <=> (2E)-Octadecenoyl-[acp]. (3R)-3-Hydroxyoctadecanoyl-[acyl-carrier protein] <=> (2E)-Octadecenoyl-[acp] + H2O (R07764, EC 2.3.1.-, 4.2.1.-). Catalysed by 3-hydroxyacyl-[acyl-carrier-protein] dehydratase: fabZ.
  (2E)-Octadecenoyl-[acp] <=> Octadecanoyl-[acyl-carrier protein]. (2E)-Octadecenoyl-[acp] + NADH + H+ <=> Octadecanoyl-[acyl-carrier protein] + NAD+ (R07765, EC 1.3.1.9). Catalysed by enoyl-[acyl-carrier protein] reductase I: fabI, SHINM1_011610.
  CoA <=> Acyl-carrier protein. CoA + Apo-[acyl-carrier protein] <=> Adenosine 3',5'-bisphosphate + Acyl-carrier protein (R01625, EC 2.7.8.7). Catalysed by holo-[acyl-carrier protein] synthase: acpS (SHINM1_009870).
  (R)-3-Hydroxybutanoyl-CoA <=> Poly-beta-hydroxybutyrate. n (R)-3-Hydroxybutanoyl-CoA <=> Poly-beta-hydroxybutyrate + n CoA (R04254, EC 2.3.1.304). Catalysed by poly[(R)-3-hydroxyalkanoate] polymerase subunit PhaC: SHINM1_007430, phaC (SHINM1_010940), SHINM1_021400.
  Propanoyl-CoA <=> Propanoyl phosphate. Propanoyl-CoA + Orthophosphate <=> Propanoyl phosphate + CoA (R00921, EC 2.3.1.8). Catalysed by phosphate acetyltransferase: SHINM1_011620.
  L-Glutamate <=> L-Glutamine. L-Glutamine + H2O <=> L-Glutamate + Ammonia (R00256, EC 6.3.5.5). Catalysed by carbamoyl-phosphate synthase large subunit: carB, SHINM1_017960; carbamoyl-phosphate synthase small subunit: carA.
  L-Glutamate <=> D-Glutamate (R00260, EC 5.1.1.3). Catalysed by glutamate racemase: murI (SHINM1_004120).
  2-Oxoglutarate <=> L-Glutamate. 2 L-Glutamate + NADP+ <=> L-Glutamine + 2-Oxoglutarate + NADPH + H+ (R00114, EC 1.4.1.13). Catalysed by glutamate synthase (NADPH) large chain: gltB; glutamate synthase (NADPH) small chain: gltD.
  Glyoxylate <=> Glycolate. Glycolate + Acceptor <=> Glyoxylate + Reduced acceptor (R00476, EC 1.1.99.14). Catalysed by glycolate dehydrogenase FAD-linked subunit: glcD; glycolate dehydrogenase FAD-binding subunit: glcE; glycolate dehydrogenase iron-sulfur subunit: glcF.
  Acetate <=> Acetyl adenylate. ATP + Acetate <=> Diphosphate + Acetyl adenylate (R00316, EC 6.2.1.1). Catalysed by acetyl-CoA synthetase: acsA.
  Acetyl adenylate <=> Acetyl-CoA. Acetyl adenylate + CoA <=> AMP + Acetyl-CoA (R00236, EC 6.2.1.1). Catalysed by acetyl-CoA synthetase: acsA.
  Acetaldehyde <=> Acetate. Acetaldehyde + NAD+ + H2O <=> Acetate + NADH + H+ (R00710, EC 1.2.1.3). Catalysed by alcohol / (R,R)-butanediol / aldehyde dehydrogenase: SHINM1_006530.
  Acetaldehyde <=> Acetate. Acetaldehyde + NADP+ + H2O <=> Acetate + NADPH + H+ (R00711, EC 1.2.1.-). Catalysed by aldehyde dehydrogenase: aldA (SHINM1_013050).
  (S)-Lactate <=> Lactoyl-CoA. Lactoyl-CoA + Propanoate <=> (S)-Lactate + Propanoyl-CoA (R01449, EC 2.8.3.1). Catalysed by propionate CoA-transferase: SHINM1_007290, SHINM1_007580.
  Pyruvate <=> Acetyl-CoA. Pyruvate + CoA + NAD+ <=> Acetyl-CoA + CO2 + NADH + H+ (R00209, EC 1.2.1.104). Catalysed by pyruvate dehydrogenase E1 component: aceE (SHINM1_015540); dihydrolipoyl dehydrogenase: odhL, SHINM1_015560; pyruvate dehydrogenase E2 component (dihydrolipoyllysine-residue acetyltransferase): pdhB (SHINM1_015550).
  Pyruvate <=> L-Cysteine. L-Cysteine + H2O <=> Hydrogen sulfide + Pyruvate + Ammonia (R00782, EC 4.4.1.13). Catalysed by cysteine-S-conjugate beta-lyase: SHINM1_009280.
  L-Cystine <=> Thiocysteine. L-Cystine + H2O <=> Pyruvate + Ammonia + Thiocysteine (R02408, EC 4.4.1.13). Catalysed by cysteine-S-conjugate beta-lyase: SHINM1_009280.
  D-Alanine <=> D-Alanyl-D-alanine. ATP + 2 D-Alanine <=> ADP + Orthophosphate + D-Alanyl-D-alanine (R01150, EC 6.3.2.4). Catalysed by D-alanine-D-alanine ligase: ddl (SHINM1_017210).
  Pyruvate <=> Acetate. Pyruvate + Ubiquinone + H2O <=> Acetate + Ubiquinol + CO2 (R03145, EC 1.2.5.1). Catalysed by pyruvate dehydrogenase (quinone): poxB (SHINM1_003590).
  L-Cysteine + [Enzyme]-cysteine <=> [Enzyme]-S-sulfanylcysteine. [Enzyme]-cysteine + L-Cysteine <=> [Enzyme]-S-sulfanylcysteine + L-Alanine (R07460, EC 2.8.1.7). Catalysed by cysteine desulfurase: iscS (SHINM1_010410), nifS-2 (SHINM1_010420).
  Phosphoenolpyruvate <=> Pyruvate. Nucleoside triphosphate + Pyruvate <=> NDP + Phosphoenolpyruvate (R02320, EC 2.7.1.40). Catalysed by pyruvate kinase: pykA.
  Oxaloacetate <=> L-Aspartate. L-Aspartate + H2O + Oxygen <=> Oxaloacetate + Ammonia + Hydrogen peroxide (R00357, EC 1.4.3.16). Catalysed by L-aspartate oxidase: nadB.
  2-Oxoglutarate <=> Succinyl-CoA. 2-Oxoglutarate + CoA + NAD+ <=> Succinyl-CoA + CO2 + NADH + H+ (R08549, EC 1.2.1.105). Catalysed by 2-oxoglutarate dehydrogenase E1 component: sucA; dihydrolipoyl dehydrogenase: odhL, SHINM1_015560; 2-oxoglutarate dehydrogenase E2 component (dihydrolipoamide succinyltransferase): odhB.
  Long-chain acyl-[acyl-carrier protein] <=> 5'-Methylthioadenosine. Acyl-[acyl-carrier protein] + S-Adenosyl-L-methionine <=> Acyl-carrier protein + 5'-Methylthioadenosine + N-Acyl-L-homoserine lactone (R08940, EC 2.3.1.184). Catalysed by acyl homoserine lactone synthase: solI (SHINM1_002780).
  5'-Methylthioadenosine <=> 5'-S-Methyl-5'-thioinosine. 5'-Methylthioadenosine + H2O <=> 5'-S-Methyl-5'-thioinosine + Ammonia (R09660, EC 3.5.4.31). Catalysed by 5-methylthioadenosine/S-adenosylhomocysteine deaminase: SHINM1_014360.
  5'-S-Methyl-5'-thioinosine <=> S-Methyl-5-thio-D-ribose 1-phosphate. 5'-S-Methyl-5'-thioinosine + Orthophosphate <=> Hypoxanthine + S-Methyl-5-thio-D-ribose 1-phosphate (R09668, EC 2.4.2.44). Catalysed by 5'-methylthioinosine phosphorylase: SHINM1_011360.
  D-Phenylalanine <=> Phenylpyruvate. D-Phenylalanine + H2O + Quinone <=> Phenylpyruvate + Ammonia + Hydroquinone (R01374, EC 1.4.5.1). Catalysed by D-amino-acid dehydrogenase: dadA (SHINM1_019650).
  3-Fumarylpyruvate <=> Fumarate + Pyruvate. 3-Fumarylpyruvate + H2O <=> Fumarate + Pyruvate (R01085, EC 3.7.1.20). Catalysed by fumarylpyruvate hydrolase: SHINM1_022360.
  L-Phenylalanine <=> 2-Phenylacetamide. L-Phenylalanine + Oxygen <=> 2-Phenylacetamide + CO2 (R00698, EC 1.11.1.21). Catalysed by catalase-peroxidase: katG (SHINM1_000010).
  4-Coumaryl alcohol <=> p-Hydroxyphenyl lignin (R04007, EC 1.11.1.21). Catalysed by catalase-peroxidase: katG.
  Coniferyl alcohol <=> Guaiacyl lignin (R02596, EC 1.11.1.21). Catalysed by catalase-peroxidase: katG.
  Sinapyl alcohol <=> Syringyl lignin (R03919, EC 1.11.1.21). Catalysed by catalase-peroxidase: katG.
  Itaconate <=> Itaconyl-CoA. ATP + Itaconate + CoA <=> ADP + Orthophosphate + Itaconyl-CoA (R02404, EC 6.2.1.5). Catalysed by succinyl-CoA synthetase alpha subunit: sucD; succinyl-CoA synthetase beta subunit: sucC.
  D-Fructose 6-phosphate <=> D-Fructose 1,6-bisphosphate. Diphosphate + D-Fructose 6-phosphate <=> Orthophosphate + D-Fructose 1,6-bisphosphate (R00764, EC 2.7.1.90). Catalysed by ATP-dependent phosphofructokinase / diphosphate-dependent phosphofructokinase: pfp.
  GTP <=> Guanosine 3'-diphosphate 5'-triphosphate. ATP + GTP <=> AMP + Guanosine 3'-diphosphate 5'-triphosphate (R00429, EC 2.7.6.5). Catalysed by GTP pyrophosphokinase: relA (SHINM1_011500); GTP diphosphokinase / guanosine-3',5'-bis(diphosphate) 3'-diphosphatase: SHINM1_002930, SHINM1_019660.
  Guanosine 3'-diphosphate 5'-triphosphate <=> Guanosine 3',5'-bis(diphosphate). Guanosine 3'-diphosphate 5'-triphosphate + H2O <=> Guanosine 3',5'-bis(diphosphate) + Orthophosphate (R03409, EC 3.6.1.11, 3.6.1.40). Catalysed by exopolyphosphatase / guanosine-5'-triphosphate,3'-diphosphate pyrophosphatase: SHINM1_011470.
  Guanosine 3',5'-bis(diphosphate) <=> GDP. Guanosine 3',5'-bis(diphosphate) + H2O <=> GDP + Diphosphate (R00336, EC 3.1.7.2). Catalysed by GTP diphosphokinase / guanosine-3',5'-bis(diphosphate) 3'-diphosphatase: SHINM1_002930, SHINM1_019660.
  GDP <=> GTP. GTP + Pyruvate <=> GDP + Phosphoenolpyruvate (R00430, EC 2.7.1.40). Catalysed by pyruvate kinase: pykA.
  Guanine <=> GMP. GMP + Diphosphate <=> Guanine + 5-Phospho-alpha-D-ribose 1-diphosphate (R01229, EC 2.4.2.8). Catalysed by hypoxanthine phosphoribosyltransferase: SHINM1_011380.
  Xanthine <=> Xanthosine 5'-phosphate. Xanthosine 5'-phosphate + Diphosphate <=> Xanthine + 5-Phospho-alpha-D-ribose 1-diphosphate (R02142, EC 2.4.2.8). Catalysed by hypoxanthine phosphoribosyltransferase: SHINM1_011380.
  Xanthosine 5'-phosphate <=> Xanthosine. Xanthosine 5'-phosphate + H2O <=> Xanthosine + Orthophosphate (R02719, EC 3.1.3.5). Catalysed by 5'-nucleotidase: SHINM1_008910; 5'/3'-nucleotidase: surE.
  Xanthosine <=> Xanthine. Xanthosine + Orthophosphate <=> Xanthine + alpha-D-Ribose 1-phosphate (R02297, EC 2.4.2.1). Catalysed by purine/pyrimidine-nucleoside phosphorylase: SHINM1_011780.
  dGTP <=> dGMP. dGTP + H2O <=> dGMP + Diphosphate (R01855, EC 3.6.1.-). Catalysed by XTP/dITP diphosphohydrolase: SHINM1_019710.
  dGTP <=> Deoxyguanosine. dGTP + H2O <=> Deoxyguanosine + Triphosphate (R01856, EC 3.1.5.1). Catalysed by dGTPase: dgt (SHINM1_001240).
  Deoxyguanosine <=> dGMP. dGMP + H2O <=> Deoxyguanosine + Orthophosphate (R01968, EC 3.1.3.5). Catalysed by 5'-nucleotidase: SHINM1_008910; 5'/3'-nucleotidase: surE.
  Dihydrofolate <=> Folate. Dihydrofolate + NAD+ <=> Folate + NADH + H+ (R02235, EC 1.5.1.3). Catalysed by dihydrofolate reductase: folA.
  Folate <=> Tetrahydrofolate. Tetrahydrofolate + 2 NAD+ <=> Folate + 2 NADH + 2 H+ (R00937, EC 1.5.1.3). Catalysed by dihydrofolate reductase: folA.
  Tetrahydrofolate <=> 10-Formyltetrahydrofolate. 10-Formyltetrahydrofolate + H2O <=> Formate + Tetrahydrofolate (R00944, EC 3.5.1.10). Catalysed by formyltetrahydrofolate deformylase: purU-3 (SHINM1_020820).
  Folinic acid <=> 5,10-Methenyltetrahydrofolate. ATP + Folinic acid + H+ <=> ADP + Orthophosphate + 5,10-Methenyltetrahydrofolate (R02301, EC 6.3.3.2). Catalysed by 5-formyltetrahydrofolate cyclo-ligase: SHINM1_020560.
  Tetrahydrofolate <=> 10-Formyltetrahydrofolate. L-Methionyl-tRNA + 10-Formyltetrahydrofolate <=> Tetrahydrofolate + N-Formylmethionyl-tRNA (R03940, EC 2.1.2.9). Catalysed by methionyl-tRNA formyltransferase: SHINM1_003670, fmt (SHINM1_020140).
  Tetrahydrofolate <=> 5,10-Methenyltetrahydrofolate. 5'-Phosphoribosylglycinamide + 5,10-Methenyltetrahydrofolate + H2O <=> 5'-Phosphoribosyl-N-formylglycinamide + Tetrahydrofolate (R04326, EC 2.1.2.2). Catalysed by phosphoribosylglycinamide formyltransferase 1: purN.
  Folate <=> Tetrahydrofolate. Tetrahydrofolate + 2 NADP+ <=> Folate + 2 NADPH + 2 H+ (R00940, EC 1.5.1.3). Catalysed by dihydrofolate reductase: folA.
  Dihydrofolate <=> Folate. Dihydrofolate + NADP+ <=> Folate + NADPH + H+ (R02236, EC 1.5.1.3). Catalysed by dihydrofolate reductase: folA.
  L-Methionine <=> Methanethiol. O-Acetyl-L-homoserine + Methanethiol <=> L-Methionine + Acetate (R00651, EC 2.5.1.49). Catalysed by O-acetylhomoserine (thiol)-lyase: metY (SHINM1_005110).
  P1,P4-Bis(5'-adenosyl)tetraphosphate <=> ADP. P1,P4-Bis(5'-adenosyl)tetraphosphate + H2O <=> 2 ADP (R00125, EC 3.6.1.41). Catalysed by bis(5'-nucleosyl)-tetraphosphatase (symmetrical): apaH (SHINM1_007660).
  AMP <=> Adenosine. ATP + Adenosine <=> ADP + AMP (R00185, EC 2.7.1.20). Catalysed by adenosine kinase: SHINM1_021460.
  Adenosine <=> Adenine. Adenosine + Orthophosphate <=> Adenine + alpha-D-Ribose 1-phosphate (R01561, EC 2.4.2.1). Catalysed by purine-nucleoside/S-methyl-5'-thioadenosine phosphorylase / adenosine deaminase: SHINM1_010960; purine/pyrimidine-nucleoside phosphorylase: SHINM1_011780.
  dATP <=> dADP. dATP + Pyruvate <=> dADP + Phosphoenolpyruvate (R01138, EC 2.7.1.40). Catalysed by pyruvate kinase: pykA.
  dADP <=> dAMP. ATP + dAMP <=> ADP + dADP (R01547, EC 2.7.4.3). Catalysed by adenylate kinase: adk.
  dAMP <=> Deoxyadenosine. dAMP + H2O <=> Deoxyadenosine + Orthophosphate (R02088, EC 3.1.3.5). Catalysed by 5'-nucleotidase: SHINM1_008910; 5'/3'-nucleotidase: surE.
  Cob(I)yrinate a,c diamide <=> Adenosyl cobyrinate a,c diamide. Cob(I)yrinate a,c diamide + ATP <=> Adenosyl cobyrinate a,c diamide + Triphosphate (R05220, EC 2.5.1.17). Catalysed by cob(I)alamin adenosyltransferase: SHINM1_016040; cob(I)alamin adenosyltransferase: cobO.
  IMP <=> Hypoxanthine. IMP + Diphosphate <=> Hypoxanthine + 5-Phospho-alpha-D-ribose 1-diphosphate (R01132, EC 2.4.2.8). Catalysed by hypoxanthine phosphoribosyltransferase: SHINM1_011380.
  Dimethylallyl diphosphate <=> tRNA containing 6-isopentenyladenosine. Dimethylallyl diphosphate + tRNA adenine <=> Diphosphate + tRNA containing 6-isopentenyladenosine (R01122, EC 2.5.1.75). Catalysed by tRNA dimethylallyltransferase: miaA (SHINM1_012620).
  3-Methyl-2-oxobutanoic acid <=> L-Valine. L-Valine + Pyruvate <=> 3-Methyl-2-oxobutanoic acid + L-Alanine (R01215, EC 2.6.1.66). Catalysed by alanine-synthesizing transaminase: SHINM1_003730.
  D-Fructose <=> D-Fructose 6-phosphate. ATP + D-Fructose <=> ADP + D-Fructose 6-phosphate (R00760, EC 2.7.1.4). Catalysed by fructokinase: SHINM1_020050.
  D-Fructose 1-phosphate <=> Glycerone phosphate. D-Fructose 1-phosphate <=> Glycerone phosphate + D-Glyceraldehyde (R02568, EC 4.1.2.13). Catalysed by fructose-bisphosphate aldolase, class II: cbbA.
  D-Mannose <=> D-Mannose 6-phosphate. Protein N(pi)-phospho-L-histidine + D-Mannose <=> Protein histidine + D-Mannose 6-phosphate (R02630, EC 2.7.1.191). Catalysed by mannose PTS system EIIA component: SHINM1_020880.
  CTP <=> CMP. CTP + H2O <=> CMP + Diphosphate (R00515, EC 3.6.1.-). Catalysed by nucleoside triphosphate pyrophosphatase: SHINM1_022160.
  CMP <=> Cytidine. CMP + H2O <=> Cytidine + Orthophosphate (R00511, EC 3.1.3.5). Catalysed by 5'-nucleotidase: SHINM1_008910; 5'/3'-nucleotidase: surE.
  Uracil <=> Cytosine. Cytosine + H2O <=> Uracil + Ammonia (R00974, EC 3.5.4.1). Catalysed by cytosine/creatinine deaminase: SHINM1_010630.
  Cytidine <=> Cytosine. Cytidine + Orthophosphate <=> Cytosine + alpha-D-Ribose 1-phosphate (R02296, EC 2.4.2.2). Catalysed by purine/pyrimidine-nucleoside phosphorylase: SHINM1_011780.
  dCTP <=> dUTP. dCTP + H2O <=> dUTP + Ammonia (R02325, EC 3.5.4.13). Catalysed by dCTP deaminase: dcd (SHINM1_001300).
  dUDP <=> dUMP. ATP + dUMP <=> ADP + dUDP (R02098, EC 2.7.4.9). Catalysed by dTMP kinase: tmk.
  L-Serine <=> 5,10-Methylenetetrahydromethanopterin. L-Serine + 5,6,7,8-Tetrahydromethanopterin <=> 5,10-Methylenetetrahydromethanopterin + Glycine + H2O (R09099, EC 2.1.2.1). Catalysed by glycine hydroxymethyltransferase: glyA1.
  D-Glycerate <=> 2-Hydroxy-3-oxopropanoate. D-Glycerate + NAD+ <=> 2-Hydroxy-3-oxopropanoate + NADH + H+ (R01745, EC 1.1.1.60). Catalysed by 2-hydroxy-3-oxopropionate reductase: SHINM1_020990.
  D-Glycerate <=> 2-Hydroxy-3-oxopropanoate. D-Glycerate + NADP+ <=> 2-Hydroxy-3-oxopropanoate + NADPH + H+ (R01747, EC 1.1.1.60). Catalysed by 2-hydroxy-3-oxopropionate reductase: SHINM1_020990.
  N-Acetyl-D-glucosamine <=> N-Acetyl-alpha-D-glucosamine 1-phosphate. N-Acetyl-D-glucosamine + ATP <=> N-Acetyl-alpha-D-glucosamine 1-phosphate + ADP (R08968, EC 2.7.1.162, 2.7.1.-). Catalysed by N-acetylmuramate 1-kinase: SHINM1_015180.
  Chitobiose <=> N-Acetyl-D-glucosamine. Chitobiose + H2O <=> 2 N-Acetyl-D-glucosamine (R00022, EC 3.2.1.52). Catalysed by beta-N-acetylhexosaminidase: nagZ (SHINM1_009880).
  Uroporphyrinogen I <=> Coproporphyrinogen I. Uroporphyrinogen I <=> Coproporphyrinogen I + 4 CO2 (R04972, EC 4.1.1.37). Catalysed by uroporphyrinogen decarboxylase: hemE.
  Hydroxyproline <=> L-1-Pyrroline-3-hydroxy-5-carboxylate. Hydroxyproline + NAD+ <=> L-1-Pyrroline-3-hydroxy-5-carboxylate + NADH + H+ (R03291, EC 1.5.1.2). Catalysed by pyrroline-5-carboxylate reductase: proC.
  Hydroxyproline <=> L-1-Pyrroline-3-hydroxy-5-carboxylate. Hydroxyproline + NADP+ <=> L-1-Pyrroline-3-hydroxy-5-carboxylate + NADPH + H+ (R03293, EC 1.5.1.2). Catalysed by pyrroline-5-carboxylate reductase: proC.
  alpha-D-Ribose 1-phosphate <=> D-Ribose 5-phosphate (R01057, EC 5.4.2.2). Catalysed by phosphomannomutase / phosphoglucomutase: pgm.
  UMP <=> UTP. UTP + H2O <=> UMP + Diphosphate (R00662, EC 3.6.1.-). Catalysed by nucleoside triphosphate pyrophosphatase: SHINM1_022160.
  UMP <=> Uridine. UMP + H2O <=> Uridine + Orthophosphate (R00963, EC 3.1.3.5). Catalysed by 5'-nucleotidase: SHINM1_008910; 5'/3'-nucleotidase: surE.
  UMP <=> Uracil. UMP + Diphosphate <=> Uracil + 5-Phospho-alpha-D-ribose 1-diphosphate (R00966, EC 2.4.2.9). Catalysed by pyrimidine operon attenuation protein / uracil phosphoribosyltransferase: SHINM1_013030, pyrR (SHINM1_021930).

This pathway is Metabolic pathways - Fluviibacter phosphoraccumulans.
KEGG pathway fpho01100
